One subsystem of 1225197.5 (emmamglass/PATHGENN), a genome-scale metabolic model of Streptococcus mutans B04Sm5: 13 reactions and 11 genes.
The model file names no subsystems; reactions are grouped by the subsystem or pathway that their identifiers have in BiGG, VMH, KEGG or MetaCyc, so a group may be only a fragment of its pathway.
Gene identifiers with a prefix, such as smc:SmuNN2025_1274, appear to be sequence matches in KEGG and can belong to other species.

- Glycerophosphoethanolamine + H2O → Aminoethanol + H+ + Glycerol-3-phosphate in the cytosol. Glycerophosphodiester phosphodiesterase (Glycerophosphoethanolamine) (EC 3.1.4.2, 3.1.4.46), encoded by smc:SmuNN2025_1274 or srat:FY406_00345.
- Glycerol-3-phosphate + NAD ⇌ NADH + H+ + Glycerone-phosphate in the cytosol. 1.1.1.8-RXN (EC 1.1.1.94), encoded by smc:SmuNN2025_1626.
- NADP + Glycerol-3-phosphate ⇌ NADPH + H+ + Glycerone-phosphate in the cytosol. Glycerol-3-Phosphate Dehydrogenase (Nad(P)+)-(Nadp) (EC 1.1.1.94), encoded by smc:SmuNN2025_1626.
- Glycerol-3-phosphate + CDP-diacylglycerol ⇌ Phosphatidylglycerophosphate + CMP + H+ in the cytosol. CDPdiacylglycerol:sn-glycerol-3-phosphate 3-phosphatidyltransferase (EC 2.7.8.5), encoded by smu:SMU_2151.
- H2O + Phosphatidylglycerophosphate ⇌ Phosphate + Phosphatidylglycerol in the cytosol. Phosphatidylglycerophosphate phosphohydrolase (EC 3.1.3.27), encoded by sagn:W903_1707.
- 2 Phosphatidylglycerol ⇌ Glycerol + Cardiolipin in the cytosol. cardiolipin synthase (EC 2.7.8.-), encoded by anr:Ana3638_18280 or smu:SMU_988.
- CTP + Glycerol-3-phosphate → CDPglycerol + PPi in the cytosol. CTP:sn-glycerol-3-phosphate cytidylyltransferase (EC 2.7.7.39), no gene assigned.
- H2O + Phosphatidylethanolamine ⇌ 1,2-diacyl-sn-glycerol 3-phosphate + H+ + Aminoethanol in the cytosol. Phosphatidylethanolamine phosphatidohydrolase (EC 3.1.4.4), encoded by amk:AMBLS11_15450.
- Lecithin + H2O ⇌ H+ + Choline + 1,2-diacyl-sn-glycerol 3-phosphate in the cytosol. Phosphatidylcholine phosphatidohydrolase (EC 3.1.4.4), encoded by amk:AMBLS11_15450.
- CTP + 1,2-diacyl-sn-glycerol 3-phosphate ⇌ CDP-diacylglycerol + PPi in the cytosol. CTP:phosphatidate cytidyltransferase (EC 2.7.7.41), encoded by smu:SMU_1785.
- Glycerophosphocholine + H2O → Choline + H+ + Glycerol-3-phosphate in the cytosol. Sn-Glycero-3-Phosphocholine Glycerophosphohydrolase (EC 3.1.4.2, 3.1.4.46), encoded by smc:SmuNN2025_1274 or srat:FY406_00345.
- ps_BS + H+ ⇌ Phosphatidylethanolamine + CO2 in the cytosol. Phsophatidyl-L-serine carboxy-lyase (EC 4.1.1.65), encoded by lbj:LBJ_1632.
- 2,3-Bis-O-(geranylgeranyl)glycerol 1-phosphate + CTP ⇌ CDP-2,3-bis-O-(geranylgeranyl)-sn-glycerol + PPi in the cytosol. CDP-2,3-di-O-geranylgeranyl-sn-glycerol synthase (EC 2.7.7.67), encoded by smut:SMUGS5_07175.

Genes: anr:Ana3638_18280, smu:SMU_988, smc:SmuNN2025_1626, smc:SmuNN2025_1274, srat:FY406_00345, lbj:LBJ_1632, amk:AMBLS11_15450, smu:SMU_1785, smu:SMU_2151, sagn:W903_1707, smut:SMUGS5_07175

Subsystem: Glycerophospholipid metabolism